521006.8 (emmamglass/Bacterial_Pathogens_GENRE_Database): Methane metabolism
Organism: Neisseria gonorrhoeae NCCP11945
6 reactions and 7 genes.
The model file names no subsystems; reactions are grouped by the subsystem or pathway that their identifiers have in BiGG, VMH, KEGG or MetaCyc, so a group may be only a fragment of its pathway.
Gene identifiers with a prefix, such as nmz:NMBNZ0533_1293, appear to be sequence matches in KEGG and can belong to other species.

reaction | equation | compartment | EC | gene rule | PMID
rxn38970_c: RXN-2962 | S-(Hydroxymethyl)glutathione + NAD ⇌ NADH + H+ + S-Formylglutathione | cytosol | 1.-.-.-, 1.1.1.284 | nmz:NMBNZ0533_1293 or ngk:NGK_1317 | -
rxn38706_c: S-FORMYLGLUTATHIONE-HYDROLASE-RXN | S-Formylglutathione + H2O ⇌ GSH + Formate + H+ | cytosol | 3.1.2.12 | ngo:NGO0600 | -
rxn33750_c: Formate dehydrogenase (NADP+) | Formate + NADP → NADPH + CO2 | cytosol | 1.17.1.10, 1.2.1.43 | geb:GM18_3695 | -
rxn31335_c: Fructose-Bisphosphate Aldolase, Putative | Glycerone-phosphate + Glyceraldehyde3-phosphate ⇌ D-fructose-1,6-bisphosphate | cytosol | 4.1.2.13 | ngo:NGO0034 | -
rxn31218_c: Fructose-1,6-Bisphosphatase, Putative / D-Fructose-1,6-Bisphosphate 1-Phosphohydrolase, Putative / Fbpase, Putative | D-fructose-1,6-bisphosphate + H2O ⇌ Phosphate + D-fructose-6-phosphate | cytosol | 3.1.3.11 | ngo:NGO0862 | -
rxn15964_c: 5,10-methylenetetrahydromethanopterin:glycine hydroxymethyltransferase | H4MPT + L-Serine ⇌ 5,10-Methylenetetrahydromethanopterin + H2O + Glycine | cytosol | 2.1.2.-, 2.1.2.1 | ngk:NGK_0939 | -